One subsystem of Path2Models BMID000000142844, a genome-scale metabolic model of Escherichia coli Xuzhou21: 2 reactions and 2 genes.
The model assigns no subsystems; reactions are grouped by the KEGG pathway of their KEGG reaction, so a group may be only a fragment of its pathway. Arrows are two-way because the pipeline did not curate directions.

reaction | equation | compartment | EC | gene rule | PMID
trans-2-Methyl-5-isopropylhexa-2,5-dienoyl-CoA hydro-lyase | 3-Hydroxy-2,6-dimethyl-5-methylene-heptanoyl-CoA <=> trans-2-Methyl-5-isopropylhexa-2,5-dienoyl-CoA + H2O | intracellular | 4.2.1.17 | CDCO157_2989 or CDCO157_4512 | -
cis-2-Methyl-5-isopropylhexa-2,5-dienoyl-CoA hydro-lyase | 3-Hydroxy-2,6-dimethyl-5-methylene-heptanoyl-CoA <=> cis-2-Methyl-5-isopropylhexa-2,5-dienoyl-CoA + H2O | intracellular | 4.2.1.17 | CDCO157_2989 or CDCO157_4512 | -

Genes: CDCO157_2989, CDCO157_4512

Subsystem: Limonene and pinene degradation